NT5007 (franciscozorrilla/melanie_screen_GEMs): Amino acids and related molecules
Organism: an organism or community that the file does not name
4 reactions and 2 genes.
The model file names no subsystems; reactions are grouped by the subsystem or pathway that their identifiers have in BiGG, VMH, KEGG or MetaCyc, so a group may be only a fragment of its pathway.

reaction | equation | compartment | EC | gene rule | PMID
L methionine R oxide reductase  trdrd | Reduced thioredoxin + L methionine R oxide → H2O + L-Methionine + Oxidized thioredoxin | cytosol | - | NZ_WBOA01000001_1_427 | -
L methionine R oxide  H2O2 | Hydrogen peroxide + L-Methionine → H2O + L methionine R oxide | cytosol | - | NZ_WBOA01000001_1_427 | -
L methionine S oxide reductase  H2O2 | Hydrogen peroxide + L-Methionine → H2O + L Methionine S oxide | cytosol | - | NZ_WBOA01000001_1_429 | -
L methionine S oxide reductase  trdrd | Reduced thioredoxin + L Methionine S oxide → H2O + L-Methionine + Oxidized thioredoxin | cytosol | 1.8.4.13, 1.8.4.14 | NZ_WBOA01000001_1_429 | -